One subsystem of AGORA2 Anaerococcus hydrogenalis DSM 7454, a genome-scale metabolic model of Anaerococcus hydrogenalis DSM 7454, version 2.01: 5 reactions and 4 genes.

reaction | equation | compartment | EC | gene rule | PMID
Methylmalonyl-CoA mutase | Succinyl-CoA <=> (R)-methylmalonyl-CoA(5-) | cytosol | 5.4.99.2 | - | -
methylmalonyl-CoA epimerase | (R)-methylmalonyl-CoA(5-) <=> (S)-methylmalonyl-CoA(5-) | cytosol | 5.1.99.1 | - | -
2-Oxobutanoate formate lyase | 2-Oxobutanoate + CoA => Formate + Propanoyl-CoA | cytosol | 2.3.1.54 | 561177.4.peg.868 or 561177.4.peg.881 | -
Phosphate acetyltransferase | phosphate + Propanoyl-CoA => CoA + Propanoyl phosphate | cytosol | 2.3.1.8 | 561177.4.peg.1849 | -
Propionate kinase | ADP + Propanoyl phosphate <=> ATP + Propionate | cytosol | 2.7.2.1 | 561177.4.peg.185 | -

Subsystem: Propanoate metabolism